# Glycerophospholipid metabolism - Legionella pneumophila subsp. pneumophila Thunder Bay
KEGG pathway lpm00564
Organism: Legionella pneumophila subsp. pneumophila Thunder Bay (Prokaryotes > Bacteria > other Gammaproteobacteria > Legionella)
Genes are placed on KEGG's reference pathway by orthology. The organism may not use every step.
Class: Metabolism > Lipid metabolism

[Phosphatidylcholine (PC) biosynthesis, PE => PC (module M00091, complete in this genome)]
Step 1: Phosphatidylethanolamine => Phosphatidyl-N-methylethanolamine. S-Adenosyl-L-methionine + Phosphatidylethanolamine <=> S-Adenosyl-L-homocysteine + Phosphatidyl-N-methylethanolamine (R02056, EC 2.1.1.17). Catalysed by phosphatidylethanolamine/phosphatidyl-N-methylethanolamine N-methyltransferase: pmtA (LP6_2181).
Step 2: Phosphatidyl-N-methylethanolamine => Phosphatidyl-N-dimethylethanolamine. S-Adenosyl-L-methionine + Phosphatidyl-N-methylethanolamine <=> S-Adenosyl-L-homocysteine + Phosphatidyl-N-dimethylethanolamine (R03424, EC 2.1.1.71). Catalysed by phosphatidylethanolamine/phosphatidyl-N-methylethanolamine N-methyltransferase: pmtA.
Step 3: Phosphatidyl-N-dimethylethanolamine => Phosphatidylcholine. S-Adenosyl-L-methionine + Phosphatidyl-N-dimethylethanolamine <=> S-Adenosyl-L-homocysteine + Phosphatidylcholine (R01320, EC 2.1.1.71). Catalysed by phosphatidylethanolamine/phosphatidyl-N-methylethanolamine N-methyltransferase: pmtA.

[Phosphatidylethanolamine (PE) biosynthesis, PA => PS => PE (module M00093, complete in this genome)]
Step 1: Phosphatidate => CDP-diacylglycerol. CTP + Phosphatidate <=> Diphosphate + CDP-diacylglycerol (R01799, EC 2.7.7.41). Catalysed by phosphatidate cytidylyltransferase: cdsA (LP6_0496).
Step 2: CDP-diacylglycerol => Phosphatidylserine. CDP-diacylglycerol + L-Serine <=> CMP + Phosphatidylserine (R01800, EC 2.7.8.8). Catalysed by CDP-diacylglycerol---serine O-phosphatidyltransferase: pssA (LP6_0465).
Step 3: Phosphatidylserine => Phosphatidylethanolamine. Phosphatidylserine <=> Phosphatidylethanolamine + CO2 (R02055, EC 4.1.1.65). Catalysed by phosphatidylserine decarboxylase: psd (LP6_3013).

[Further reactions]
  sn-Glycero-3-phosphocholine => sn-Glycerol 3-phosphate + Choline. sn-Glycero-3-phosphocholine + H2O <=> Choline + sn-Glycerol 3-phosphate (R01030, EC 3.1.4.46). Catalysed by glycerophosphoryl diester phosphodiesterase: ugpQ (LP6_2303), LP6_3009.
  sn-Glycerol 3-phosphate <=> Glycerone phosphate. sn-Glycerol 3-phosphate + NAD+ <=> Glycerone phosphate + NADH + H+ (R00842, EC 1.1.1.94). Catalysed by glycerol-3-phosphate dehydrogenase (NAD(P)+): gpsA (LP6_2335).
  1-Acyl-sn-glycerol 3-phosphate => Phosphatidate. Phosphatidate + CoA <=> 1-Acyl-sn-glycerol 3-phosphate + Acyl-CoA (R02241, EC 2.3.1.51). Catalysed by 1-acyl-sn-glycerol-3-phosphate acyltransferase: plsC (LP6_0542).
  sn-Glycerol 3-phosphate <=> Glycerone phosphate. sn-Glycerol 3-phosphate + NADP+ <=> Glycerone phosphate + NADPH + H+ (R00844, EC 1.1.1.94). Catalysed by glycerol-3-phosphate dehydrogenase (NAD(P)+): gpsA.
  sn-Glycerol 3-phosphate <=> Glycerone phosphate. sn-Glycerol 3-phosphate + FAD <=> Glycerone phosphate + FADH2 (R00848, EC 1.1.5.3). Catalysed by glycerol-3-phosphate dehydrogenase: glpD (LP6_1394).
  sn-Glycerol 3-phosphate => 1-Acyl-sn-glycerol 3-phosphate. Acyl phosphate + sn-Glycerol 3-phosphate <=> 1-Acyl-sn-glycerol 3-phosphate + Orthophosphate (R12241, EC 2.3.1.275). Catalysed by acyl phosphate:glycerol-3-phosphate acyltransferase: plsY (LP6_2385).
  sn-Glycero-3-phosphoethanolamine => Ethanolamine + sn-Glycerol 3-phosphate. sn-Glycero-3-phosphoethanolamine + H2O <=> Ethanolamine + sn-Glycerol 3-phosphate (R01470, EC 3.1.4.46). Catalysed by glycerophosphoryl diester phosphodiesterase: ugpQ, LP6_3009.
  2-Acyl-sn-glycero-3-phosphoethanolamine => Phosphatidylethanolamine. Acyl-[acyl-carrier protein] + 2-Acyl-sn-glycero-3-phosphoethanolamine <=> Acyl-carrier protein + Phosphatidylethanolamine (R04864, EC 2.3.1.40). Catalysed by acyl-[acyl-carrier-protein]-phospholipid O-acyltransferase / long-chain-fatty-acid--[acyl-carrier-protein] ligase: aas (LP6_0578).
  CDP-diacylglycerol => Phosphatidylglycerophosphate. CDP-diacylglycerol + sn-Glycerol 3-phosphate <=> CMP + Phosphatidylglycerophosphate (R01801, EC 2.7.8.5). Catalysed by CDP-diacylglycerol---glycerol-3-phosphate 3-phosphatidyltransferase: pgsA (LP6_2321).
  Phosphatidylglycerophosphate => Phosphatidylglycerol. Phosphatidylglycerophosphate + H2O <=> Phosphatidylglycerol + Orthophosphate (R02029, EC 3.1.3.27). Catalysed by phosphatidylglycerophosphatase A: pgpA (LP6_0711).
  CDP-diacylglycerol + Phosphatidylglycerol => Cardiolipin. Phosphatidylglycerol + CDP-diacylglycerol <=> Cardiolipin + CMP (R02030, EC 2.7.8.41). Catalysed by cardiolipin synthase (CMP-forming): LP6_2830.
  Phosphatidylglycerol => Cardiolipin. 2 Phosphatidylglycerol <=> Cardiolipin + Glycerol (R07390, EC 2.7.8.-). Catalysed by cardiolipin synthase A/B: LP6_1867.
  CDP-diacylglycerol => Phosphatidylcholine. CDP-diacylglycerol + Choline <=> CMP + Phosphatidylcholine (R05794, EC 2.7.8.24). Catalysed by phosphatidylcholine synthase: LP6_1562.

[Modules complete in this genome]
  Phosphatidylcholine (PC) biosynthesis, PE => PC (M00091)
  Phosphatidylethanolamine (PE) biosynthesis, PA => PS => PE (M00093)
